One subsystem of 1623.0 (lanl/friendlyNets), a genome-scale metabolic model of Ligilactobacillus ruminis: 6 reactions and 5 genes.
The model file names no subsystems; reactions are grouped by the subsystem or pathway that their identifiers have in BiGG, VMH, KEGG or MetaCyc, so a group may be only a fragment of its pathway.

1. ATP:pyridoxal 5'-phosphotransferase, EC 2.7.1.35
   Pyridoxal + ATP -> Pyridoxal phosphate + ADP + H+  (cytosol)
   Genes: WP_003697675.1

2. O-Phospho-4-hydroxy-L-threonine phospho-lyase (adding water), EC 4.2.3.1
   4-(Phosphonooxy)-threonine + H2O -> 4-Hydroxy-L-threonine + Phosphate  (cytosol)
   Genes: WP_003697790.1

3. ATP:pyridoxine 5'-phosphotransferase, EC 2.7.1.-, 2.7.1.35
   Pyridoxol + ATP -> Pyridoxine phosphate + ADP + H+  (cytosol)
   Genes: WP_003697675.1

4. ATP:pyridoxal 5'-phosphotransferase, EC 2.7.1.35
   PM + ATP -> Pyridoxamine phosphate + ADP + H+  (cytosol)
   Genes: WP_003697675.1

5. Pyridoxal 5-phosphate synthase
   L-Glutamine + Glyceraldehyde3-phosphate + D-Ribulose5-phosphate -> 3 H2O + Phosphate + Pyridoxal phosphate + L-Glutamate + H+  (cytosol)
   Genes: WP_003698445.1 or WP_003694041.1

6. O-Phospho-4-hydroxy-L-threonine:2-oxoglutarate aminotransferase, EC 2.6.1.52
   2-Oxoglutarate + 4-(Phosphonooxy)-threonine <-> 2-Oxo-3-hydroxy-4-phosphobutanoate + L-Glutamate  (cytosol)
   Genes: WP_003692297.1

Subsystem: Vitamin B6 metabolism